1352.14893 (emmamglass/ProbioticsAndWomensHealth): Riboflavin metabolism
Organism: an organism or community that the file does not name
6 reactions and 14 genes.
The model file names no subsystems; reactions are grouped by the subsystem or pathway that their identifiers have in BiGG, VMH, KEGG or MetaCyc, so a group may be only a fragment of its pathway.
The model names genes by KEGG entries, such as vhl:BME96_13595. These are probably homologs, not this organism's own genes.

1. 5-amino-6-(5-phosphoribitylamino)uracil phosphatase (rxn31834_c), EC 3.1.3.-, 3.1.3.104
   H2O + 5-Amino-6--5-phosphoribitylaminouracil -> Phosphate + 4--1-D-Ribitylamino-5-aminouracil  (cytosol)
   Genes: vhl:BME96_13595 or jeo:JMA_31950 or erm:EYR00_04730 or rpln:B1209_25990 or bmet:BMMGA3_09445 or ptl:AOT13_15145 or efc:EFAU004_01297 or bsia:CWD84_02565 or efc:EFAU004_02530 or ble:BleG1_2559

2. GTP 7,8-8,9-dihydrolase (diphosphate-forming) (rxn32287_c), EC 3.5.4.25
   3 H2O + GTP -> 2,5-Diamino-6-(5'-phosphoribosylamino)-4-pyrimidineone + PPi + Formate + 3 H+  (cytosol)
   Genes: arn:CGK93_10245

3. ATP:riboflavin 5'-phosphotransferase (rxn32424_c), EC 2.7.1.26
   Riboflavin + ATP <-> ADP + FMN  (cytosol)
   Genes: efm:M7W_1206 or sbr:SY1_23010

4. ATP:FMN adenylyltransferase (rxn33129_c), EC 2.7.7.2
   ATP + FMN -> FAD + PPi  (cytosol)
   Genes: efm:M7W_1206 or sbr:SY1_23010

5. Fmn Hydrolase (rxn38689_c), EC 3.1.3.-, 3.1.3.102, 3.1.3.2
   H2O + FMN -> Phosphate + H+ + Riboflavin  (cytosol)
   Genes: erm:EYR00_04730 or rpln:B1209_25990

6. CTP:riboflavin 5'-phosphotransferase (rxn14039_c), EC 2.7.1.161
   CTP + Riboflavin <-> FMN + CDP  (cytosol)
   Genes: ppac:PAP_07010

Genes: vhl:BME96_13595, jeo:JMA_31950, erm:EYR00_04730, rpln:B1209_25990, bmet:BMMGA3_09445, ptl:AOT13_15145, efc:EFAU004_01297, bsia:CWD84_02565, efc:EFAU004_02530, ble:BleG1_2559, efm:M7W_1206, sbr:SY1_23010, arn:CGK93_10245, ppac:PAP_07010